One subsystem of gapfilled_cpd15560_c0 (C-CoMP-STC/GEM-mit1002), a genome-scale metabolic model of an organism or community that the file does not name: 3 reactions and 3 genes.
The model file names no subsystems; reactions are grouped by the subsystem or pathway that their identifiers have in BiGG, VMH, KEGG or MetaCyc, so a group may be only a fragment of its pathway.

1. ATP:D-ribulose-5-phosphate 1-phosphotransferase, EC 2.7.1.19
   ATP + D-Ribulose5-phosphate => ADP + H+ + D-Ribulose 1,5-bisphosphate  (cytosol)
   Genes: 3845

2. Sedoheptulose 1,7-bisphosphate D-glyceraldehyde-3-phosphate-lyase, EC 4.1.2.-, 4.1.2.13
   Sedoheptulose 1,7-bisphosphate <=> Glycerone-phosphate + D-Erythrose4-phosphate  (cytosol)
   Genes: 842

3. D-Fructose 6-phosphate:D-glyceraldehyde-3-phosphate glycolaldehyde transferase, EC 2.2.1.1
   D-fructose-6-phosphate + Glyceraldehyde3-phosphate <=> D-Xylulose5-phosphate + D-Erythrose4-phosphate  (cytosol)
   Genes: 839

Genes: 3845, 842, 839

Subsystem: Carbon fixation in photosynthetic organisms